AGORA2 Bifidobacterium animalis lactis DSM 10140: Bile acid metabolism
Organism: Bifidobacterium animalis lactis DSM 10140
7 reactions and 1 gene.

1. Glycochenodeoxycholate hydrolysis by bile salt hydrolase (EC 3.5.1.24) (GCDCHOLBHSe)
   glycochenodeoxycholate + H2O => chenodeoxycholate + Glycine + H+  (extracellular space)
   Genes: 555970.3.861.peg

2. Glycocholate hydrolysis by bile salt hydrolase (EC 3.5.1.24) (GCHOLBHSe)
   glycocholate + H2O => Cholate + Glycine + H+  (extracellular space)
   Genes: 555970.3.861.peg

3. Glycodeoxycholate hydrolysis by bile salt hydrolase (EC 3.5.1.24) (GDCABSHe)
   Glycodeoxycholic Acid + H2O => deoxycholic acid + Glycine + H+  (extracellular space)

4. Taurochenodeoxycholate hydrolysis by bile salt hydrolase (EC 3.5.1.24, EC 3.5.1.74) (TCDCHOLBHSe)
   H2O + taurochenodeoxycholate => chenodeoxycholate + H+ + Taurine  (extracellular space)
   Genes: 555970.3.861.peg

5. Taurocholate hydrolysis by bile salt hydrolase (EC 3.5.1.24) (TCHOLBHSe)
   H2O + taurocholate => Cholate + H+ + Taurine  (extracellular space)
   Genes: 555970.3.861.peg

6. Taurodeoxycholate hydrolysis by bile salt hydrolase (EC 3.5.1.24) (TDCABSHe)
   H2O + Taurodeoxycholic acid => deoxycholic acid + Taurine  (extracellular space)

7. Taurolithocholate hydrolysis by bile salt hydrolase (EC 3.5.1.24) (TLCABSHe)
   taurolithocholate + H2O => lithocholate + Taurine  (extracellular space)